Thiamine metabolism in an organism or community that the file does not name
Subsystem of bin36.mdl (vicru93/Community-scale-metabolic-modelling-in-AD), a genome-scale metabolic model of an organism or community that the file does not name. It holds 7 reactions and 12 genes.
The model file names no subsystems; reactions are grouped by the subsystem or pathway that their identifiers have in BiGG, VMH, KEGG or MetaCyc, so a group may be only a fragment of its pathway.

- ATP + Toxopyrimidine -> ADP + H+ + 4-Amino-5-phosphomethyl-2-methylpyrimidine in the cytosol. ATP:4-amino-5-hydroxymethyl-2-methylpyrimidine 5-phosphotransferase (EC 2.7.1.49), encoded by bin36.fa_assembly.RAST.CDS.252_mRNA and bin36.fa_assembly.RAST.CDS.252.
- ATP + H+ + 4-Amino-5-phosphomethyl-2-methylpyrimidine -> ADP + 4-Amino-2-methyl-5-diphosphomethylpyrimidine in the cytosol. ATP:4-amino-2-methyl-5-phosphomethylpyrimidine phosphotransferase (EC 2.7.4.7), encoded by bin36.fa_assembly.RAST.CDS.252_mRNA and bin36.fa_assembly.RAST.CDS.252.
- 4-Methyl-5--2-phosphoethyl-thiazole + 4-Amino-2-methyl-5-diphosphomethylpyrimidine -> PPi + Thiamine phosphate in the cytosol. 2-methyl-4-amino-5-hydroxymethylpyrimidine-diphosphate:4-methyl-5-(2-phosphoethyl)-thiazole 2-methyl-4-aminopyridine-5-methenyltransferase (EC 2.5.1.3), encoded by bin36.fa_assembly.RAST.CDS.489 and bin36.fa_assembly.RAST.CDS.489_mRNA.
- ATP + H+ + Thiamine phosphate -> ADP + TPP in the cytosol. ATP:thiamin-phosphate phosphotransferase (EC 2.7.4.16), encoded by bin36.fa_assembly.RAST.CDS.1400 and bin36.fa_assembly.RAST.CDS.1400_mRNA.
- 2 H+ + 4-Amino-2-methyl-5-diphosphomethylpyrimidine + 2-(2-Carboxy-4-methylthiazol-5-yl)ethyl phosphate -> CO2 + PPi + Thiamine phosphate in the cytosol. thiamine-phosphate diphosphorylase (EC 2.5.1.3), encoded by bin36.fa_assembly.RAST.CDS.489 and bin36.fa_assembly.RAST.CDS.489_mRNA.
- ATP + 4-Methyl-5--2-hydroxyethyl-thiazole -> ADP + H+ + 4-Methyl-5--2-phosphoethyl-thiazole in the cytosol. ATP:4-methyl-5-(2-hydroxyethyl)-thiazole 2-phosphotransferase (EC 2.7.1.50), encoded by bin36.fa_assembly.RAST.CDS.488_mRNA and bin36.fa_assembly.RAST.CDS.488.
- S-Adenosyl-L-methionine + AIR -> Formate + L-Methionine + H+ + CO + 4-Amino-5-phosphomethyl-2-methylpyrimidine + 5'-Deoxyadenosine in the cytosol. thiC (gene name) (EC 4.1.99.17), encoded by bin36.fa_assembly.RAST.CDS.1276 and bin36.fa_assembly.RAST.CDS.1253 and bin36.fa_assembly.RAST.CDS.1253_mRNA and bin36.fa_assembly.RAST.CDS.1276_mRNA.